N-glycan degradation in Homo sapiens
Subsystem of matlab (sysbiolux/ISB705MetabolicNetworkModeling), a genome-scale metabolic model of Homo sapiens. It holds 6 reactions and 8 genes.

1. "Endo-Beta-N-Acetylglucosaminidase, Lysosomal"
   H2O + De-Fuc Form Of Pa6 (Wo Peptide Linkage) => N-Acetyl-D-glucosamine + "De-Fuc, Reducing GlcNac Removed Form Of Pa6 (w/o Peptide Linkage)"  (lysosome)

2. "Sialidase, Lysosomal"
   2 H2O + "De-Fuc, Reducing GlcNac Removed Form Of Pa6 (w/o Peptide Linkage)" => 2 N-Acetylneuraminic acid + "De-Fuc, Reducing GlcNac Removed, De-Sia Form Of Pa6 (W/O Peptide Linkage)"  (lysosome)
   Genes: CTSA and GLB1 and GALNS and NEU1

3. "Beta-Galactosidase, Lysosomal"
   2 H2O + "De-Fuc, Reducing GlcNac Removed, De-Sia Form Of Pa6 (W/O Peptide Linkage)" => 2 D-Galactose + "De-Fuc, Reducing GlcNac Removed, De-Sia, De-Gal Form Of Pa6 (W/O Peptide Linkage)"  (lysosome)
   Genes: (CTSA and GLB1 and GALNS and NEU1) or (CTSA and GLB1)

4. "Beta-N-Acetylhexosaminidase, Lysosomal"
   2 H2O + "De-Fuc, Reducing GlcNac Removed, De-Sia, De-Gal Form Of Pa6 (W/O Peptide Linkage)" => 2 N-Acetyl-D-glucosamine + (a-D-mannosyl)2-b-D-mannosyl-N-acetylglucosamine  (lysosome)
   Genes: HEXA or HEXB or (HEXA and HEXB)

5. "Alpha-Mannosidase, Lysosomal"
   2 H2O + (a-D-mannosyl)2-b-D-mannosyl-N-acetylglucosamine => 2 D-Mannose + "Beta-1,4-mannose-N-acetylglucosamine"  (lysosome)
   Genes: MAN2B1

6. "Beta-Mannosidase, Lysosomal"
   H2O + "Beta-1,4-mannose-N-acetylglucosamine" => N-Acetyl-D-glucosamine + D-Mannose  (lysosome)
   Genes: MANBA

Genes: MAN2B1, HEXA, HEXB, MANBA, CTSA, GLB1, GALNS, NEU1